Clostridium difficile R20291 (csbl/Jenior_CdifficileGENRE_2021): Geraniol degradation
Organism: Clostridioides difficile R20291
4 reactions and 2 genes.
The model file names no subsystems; reactions are grouped by the subsystem or pathway that their identifiers have in BiGG, VMH, KEGG or MetaCyc, so a group may be only a fragment of its pathway.

reaction | equation | compartment | EC | gene rule | PMID
geranal dehydrogenase | H2O + NAD + Geranial <-> NADH + 2 H+ + Geranic acid | cytosol | 1.2.1.-, 1.2.1.86 | 645463.3.peg.3276 | -
3-hydroxy-3-(4-methylpent-3-en-1-yl)glutaryl-CoA acetate-lyase (7-methyl-3-oxooct-6-enoyl-CoA-forming) | 3-Hydroxy-3-(4-methylpent-3-en-1-yl)glutaryl-CoA <-> Acetate + 7-Methyl-3-oxo-6-octenoyl-CoA | cytosol | 4.1.3.26, 4.1.3.4 | 645463.3.peg.2288 | -
citronellal dehydrogenase | H2O + NAD + (R)-(+)-Citronellal <-> NADH + 2 H+ + Citronellate | cytosol | 1.2.1.- | 645463.3.peg.3276 | -
citronellal dehydrogenase | H2O + NAD + (S)-(-)-Citronellal <-> NADH + 2 H+ + Citronellate | cytosol | 1.2.1.- | 645463.3.peg.3276 | -